Sulfur metabolism in Helicobacter pylori (strain HPAG1)
Subsystem of Path2Models BMID000000141789, a genome-scale metabolic model of Helicobacter pylori (strain HPAG1). It holds 2 reactions and 4 genes.
The model assigns no subsystems; reactions are grouped by the KEGG pathway of their KEGG reaction, so a group may be only a fragment of its pathway. Arrows are two-way because the pipeline did not curate directions.

reaction | equation | compartment | EC | gene rule | PMID
MNXR30965_i: O3-acetyl-L-serine:hydrogen-sulfide 2-amino-2-carboxyethyltransferase | acetate + L-cysteine zwitterion <-> O-acetyl-L-serine zwitterion + hydrogen sulfide | intracellular | 2.5.1.47, 2.5.1.49, 2.5.1.65, 4.2.99.8 | HPAG1_0107 or MetaCyc_GH1F_114_MONOMER | -
MNXR4808_i: acetyl-CoA:L-serine O-acetyltransferase | CoA + O-acetyl-L-serine zwitterion <-> acetyl-CoA(4-) + L-serine | intracellular | 2.3.1.30 | HPAG1_1152 or MetaCyc_GH1F_1185_MONOMER | -